Path2Models BMID000000141538: Riboflavin metabolism
Organism: Marinobacter aquaeolei (strain ATCC 700491 / DSM 11845 / VT8)
12 reactions and 17 genes.
The model assigns no subsystems; reactions are grouped by the KEGG pathway of their KEGG reaction, so a group may be only a fragment of its pathway. Arrows are two-way because the pipeline did not curate directions.

reaction | equation | compartment | EC | gene rule | PMID
ATP:FMN adenylyltransferase | H(+) + ATP + flavin mononucleotide <-> diphosphate(3-) + FAD | intracellular | 2.7.7.2 | Maqu_0861 or MetaCyc_GHYZ_875_MONOMER | -
GTP 7,8-8,9-dihydrolase (diphosphate-forming) | 3 H2O + GTP <-> 2 H(+) + diphosphate(3-) + formate + 2,5-diamino-4-hydroxy-6-(5-phosphonatoribosylamino)pyrimidine(3-) | intracellular | 3.5.4.25 | Maqu_0844 or Maqu_2439 or MetaCyc_GHYZ_858_MONOMER or MetaCyc_GHYZ_2490_MONOMER | -
2,5-Diamino-6-hydroxy-4-(5-phosphoribosylamino)-pyrimidine 2-aminohydrolase | H(+) + H2O + 2,5-diamino-4-hydroxy-6-(5-phosphonatoribosylamino)pyrimidine(3-) <-> NH4(+) + 5-amino-6-(5-phospho-D-ribosylamino)uracil | intracellular | 3.5.4.26 | Maqu_0843 or MetaCyc_GHYZ_857_MONOMER | -
5-amino-6-(5-phosphoribitylamino)uracil:NADP+ 1'-oxidoreductase | H(+) + 5-amino-6-(5-phospho-D-ribosylamino)uracil + NADPH <-> 5-amino-6-(5-phospho-D-ribitylamino)uracil + NADP(+) | intracellular | 1.1.1.193 | Maqu_0843 or MetaCyc_GHYZ_857_MONOMER | -
R07280 | 5-amino-6-(D-ribitylamino)uracil + phosphate <-> 5-amino-6-(5-phospho-D-ribitylamino)uracil + H2O | intracellular | 3.1.3.- | - | -
FMNH2:NADP+ oxidoreductase | 2 H(+) + flavin mononucleotide + NADPH <-> FMNH2 + NADP(+) | intracellular | 1.5.1.-, 1.5.1.29, 1.5.1.38, 1.5.1.39 | MetaCyc_GHYZ_3345_MONOMER or MetaCyc_GHYZ_3701_MONOMER | -
FMNH2:NAD+ oxidoreductase | 2 H(+) + NADH(2-) + flavin mononucleotide <-> FMNH2 + NAD(+) | intracellular | 1.5.1.-, 1.5.1.29, 1.5.1.39, 1.5.1.41, 1.5.1.42 | MetaCyc_GHYZ_2121_MONOMER or MetaCyc_GHYZ_2907_MONOMER or MetaCyc_GHYZ_3884_MONOMER | -
D-ribulose 5-phosphate formate-lyase (L-3,4-dihydroxybutan-2-one 4-phosphate-forming) | H(+) + 1-deoxy-L-glycero-tetrulose 4-phosphate + formate <-> D-ribulose 5-phosphate(2-) | intracellular | 4.1.99.12 | Maqu_0844 or MetaCyc_GHYZ_858_MONOMER | -
ATP:riboflavin 5'-phosphotransferase | H(+) + flavin mononucleotide + ADP <-> riboflavin + ATP | intracellular | 2.7.1.26 | Maqu_0861 or MetaCyc_GHYZ_875_MONOMER | -
6,7-Dimethyl-8-(1-D-ribityl)lumazine:6,7-dimethyl-8-(1-D-ribityl)lumazine 2,3-butanediyltransferase | H(+) + riboflavin + 5-amino-6-(D-ribitylamino)uracil <-> H(+) + 2 6,7-dimethyl-8-(1-D-ribityl)lumazine | intracellular | 2.5.1.9 | Maqu_1940 or MetaCyc_GHYZ_859_MONOMER or MetaCyc_GHYZ_1982_MONOMER | -
5-amino-6-(D-ribitylamino)uracil butanedionetransferase | H(+) + 6,7-dimethyl-8-(1-D-ribityl)lumazine + 2 H2O + phosphate <-> H(+) + 1-deoxy-L-glycero-tetrulose 4-phosphate + 5-amino-6-(D-ribitylamino)uracil | intracellular | 2.5.1.78, 2.5.1.9 | Maqu_0845 or MetaCyc_GHYZ_859_MONOMER | -
CTP:riboflavin 5'-phosphotransferase | H(+) + CDP + flavin mononucleotide <-> riboflavin + CTP(3-) | intracellular | 2.7.1.161 | Maqu_0861 | -